Pathway: Teichoic acid biosynthesis - Clostridioides difficile CD196
KEGG pathway cdc00552
Organism: Clostridioides difficile CD196 (Prokaryotes > Bacteria > Clostridia > Clostridioides)
Derived from the reference map by orthology, which does not show that the pathway is active here.
Class: Metabolism > Glycan biosynthesis and metabolism

Reactions
  di-trans,poly-cis-Undecaprenyl diphosphate => di-trans,poly-cis-Undecaprenyl phosphate. di-trans,poly-cis-Undecaprenyl diphosphate + H2O <=> di-trans,poly-cis-Undecaprenyl phosphate + Orthophosphate (R05627, EC 3.6.1.27). Catalysed by undecaprenyl-diphosphatase: bacA1 (CD196_1195), bacA2 (CD196_2774).
  D-Alanine + (DAG)1 (Glc)2 (GlcNAc)1 (Gro)2 (*)1 (P)2 => (Ala)1 (DAG)1 (Glc)2 (GlcNAc)1 (Gro)2 (*)1 (P)2. ATP + D-Alanine + G13185 <=> AMP + Diphosphate + G13186 (R12812, EC 6.1.1.13). Catalysed by D-alanine--poly(phosphoribitol) ligase subunit 1: dltA (CD196_2697); membrane protein involved in D-alanine export: dltB (CD196_2696); D-alanine transfer protein: dltD (CD196_2698); D-alanine--poly(phosphoribitol) ligase subunit 2: dltC (CD196_2695).
  D-Alanine + (DAG)1 (Gal)2 (Glc)1 (Gro)2 (*)1 (P)2 => (Ala)1 (DAG)1 (Gal)2 (Glc)1 (Gro)2 (*)1 (P)2. ATP + D-Alanine + G13192 <=> AMP + Diphosphate + G13193 (R12904, EC 6.1.1.13). Catalysed by D-alanine--poly(phosphoribitol) ligase subunit 1: dltA; membrane protein involved in D-alanine export: dltB; D-alanine transfer protein: dltD; D-alanine--poly(phosphoribitol) ligase subunit 2: dltC.
  UDP-N-acetyl-D-glucosamine + di-trans,poly-cis-Undecaprenyl phosphate => N-Acetyl-alpha-D-glucosaminyl-diphospho-ditrans,octacis-undecaprenol. UDP-N-acetyl-D-glucosamine + di-trans,poly-cis-Undecaprenyl phosphate <=> N-Acetyl-alpha-D-glucosaminyl-diphospho-ditrans,octacis-undecaprenol + UMP (R12859, EC 2.7.8.33). Catalysed by UDP-GlcNAc:undecaprenyl-phosphate/decaprenyl-phosphate GlcNAc-1-phosphate transferase: CD196_1078.
  D-Alanine + alpha-Glycosylated WTA => (Ala)1 (Glc)1 (GlcNAc)1 (Gro)2 (ManNAc)1 (*)1 (P)2 (PP-Und)1. ATP + D-Alanine + alpha-Glycosylated WTA <=> AMP + Diphosphate + G13180 (R12863, EC 6.1.1.13). Catalysed by D-alanine--poly(phosphoribitol) ligase subunit 1: dltA; membrane protein involved in D-alanine export: dltB; D-alanine transfer protein: dltD; D-alanine--poly(phosphoribitol) ligase subunit 2: dltC.
  D-Alanine + beta-Glycosylated WTA => (Ala)1 (Glc)1 (GlcNAc)1 (Gro)1 (ManNAc)1 (Rib-ol)2 (*)1 (P)3 (PP-Und)1. ATP + D-Alanine + beta-Glycosylated WTA <=> AMP + Diphosphate + G13171 (R12867, EC 6.1.1.13). Catalysed by D-alanine--poly(phosphoribitol) ligase subunit 1: dltA; membrane protein involved in D-alanine export: dltB; D-alanine transfer protein: dltD; D-alanine--poly(phosphoribitol) ligase subunit 2: dltC.
  D-Alanine + alpha-O-GlcNAcylated WTA => (Ala)1 (GlcNAc)2 (Gro)2 (ManNAc)1 (Rib-ol)1 (*)1 (P)3 (PP-Und)1. ATP + D-Alanine + alpha-O-GlcNAcylated WTA <=> AMP + Diphosphate + G13175 (R12871, EC 6.1.1.13). Catalysed by D-alanine--poly(phosphoribitol) ligase subunit 1: dltA; membrane protein involved in D-alanine export: dltB; D-alanine transfer protein: dltD; D-alanine--poly(phosphoribitol) ligase subunit 2: dltC.
  D-Alanine + beta-O-GlcNAcylated WTA => (Ala)1 (GlcNAc)2 (Gro)2 (ManNAc)1 (Rib-ol)1 (*)1 (P)3 (PP-Und)1. ATP + D-Alanine + beta-O-GlcNAcylated WTA <=> AMP + Diphosphate + G13177 (R12873, EC 6.1.1.13). Catalysed by D-alanine--poly(phosphoribitol) ligase subunit 1: dltA; membrane protein involved in D-alanine export: dltB; D-alanine transfer protein: dltD; D-alanine--poly(phosphoribitol) ligase subunit 2: dltC.
  D-Alanine + (GlcNAc)2 (Gro)2 (ManNAc)1 (Rib-ol)1 (*)1 (P)3 (PP-Und)1 => (Ala)1 (GlcNAc)2 (Gro)2 (ManNAc)1 (Rib-ol)1 (*)1 (P)3 (PP-Und)1. ATP + D-Alanine + G13178 <=> AMP + Diphosphate + G13179 (R12875, EC 6.1.1.13). Catalysed by D-alanine--poly(phosphoribitol) ligase subunit 1: dltA; membrane protein involved in D-alanine export: dltB; D-alanine transfer protein: dltD; D-alanine--poly(phosphoribitol) ligase subunit 2: dltC.
  UDP-D-glucose + 1,2-Diacyl-sn-glycerol => beta-Glc-DAG. UDP-D-glucose + 1,2-Diacyl-sn-glycerol <=> UDP + beta-Glc-DAG (R12898, EC 2.4.1.315). Catalysed by processive 1,2-diacylglycerol beta-glucosyltransferase: CD196_1208, CD196_0019.
  UDP-D-glucose + beta-Glc-DAG => Glc2-DAG. UDP-D-glucose + beta-Glc-DAG <=> UDP + Glc2-DAG (R12899, EC 2.4.1.315). Catalysed by processive 1,2-diacylglycerol beta-glucosyltransferase: CD196_1208, CD196_0019.

Other genes on the map
  CD196_2607: putative penicillin-binding protein repressor [K01005; EC 2.7.8.-]
  CD196_2606: putative penicillin-binding protein repressor [K01005; EC 2.7.8.-]
